One subsystem of Roseibacterium-elongatum (paromita98/RECONSTRUCTION-OF-GENOME-SCALE-METABOLIC-MODEL), a genome-scale metabolic model of Roseicyclus elongatus: 3 reactions and 1 gene.

- 2-Dehydro-3-deoxy-D-galactonate 6-phosphate <-> Pyruvate + Glyceraldehyde3-phosphate in the cytosol. 2-dehydro-3-deoxy-D-galactonate-6-phosphate D-glyceraldehyde-3-phosphate-lyase (pyruvate-forming) (EC 4.1.2.55, 4.1.2.14), no gene assigned.
- 2-Keto-3-deoxy-6-phosphogluconate <-> Pyruvate + Glyceraldehyde3-phosphate in the cytosol. 2-dehydro-3-deoxy-D-gluconate-6-phosphate D-glyceraldehyde-3-phosphate-lyase (EC 4.1.2.55, 4.1.2.14), no gene assigned.
- (2R)-2-hydroxy-4-oxopentanedioate <-> Pyruvate + Glyoxalate in the cytosol. D-4-Hydroxy-2-oxoglutarate glyoxylate-lyase (EC 4.1.1.112, 4.1.1.3, 7.2.4.2), encoded by NZ_CP004372_1_3317902_3321339.

Subsystem: D-galacturonate degradation I